Organism: Bos taurus
Category: Metabolite Pathway / Metabolic
Propagated by homology from SMP0022851

Description:
A triglyceride (TG, triacylglycerol, TAG, or triacylglyceride) is an ester derived from glycerol and three fatty acids. Triglycerides are the main constituents of body fat in humans and other animals, as well as vegetable fat. They are also present in the blood to enable the bidirectional transference of adipose fat and blood glucose from the liver, and are a major component of human skin oils. (Wikipedia) De novo biosynthesis of triglycerides is also known as the phosphatidic acid pathway, and it is mainly associated with the liver and adipose tissue. All membrane-localized enzymes are coloured dark green in the image. First, dihydroxyacetone phosphate (or glycerone phosphate) from glycolysis is used by the cytosolic enzyme glycerol-3-phosphate dehydrogenase [NAD(+)] to synthesize sn-glycerol 3-phosphate. Second, the mitochondrial outer membrane enzyme glycerol-3-phosphate acyltransferase esterifies an acyl-group to the sn-1 position of sn-glycerol 3-phosphate to form 1-acyl-sn-glycerol 3-phosphate (lysophosphatidic acid or LPA). The next three steps are localized to the endoplasmic reticulum membrane. The enzyme 1-acyl-sn-glycerol-3-phosphate acyltransferase converts LPA into phosphatidic acid (1,2-diacyl-sn-glycerol 3-phosphate) by esterifying an acyl-group to the sn-2 position of the glycerol backbone. Next, magnesium-dependent phosphatidate phosphatase catalyzes the conversion of phosphatidic acid into diacylglycerol. Last, the enzyme diacylglycerol O-acyltransferase synthesizes triacylglycerol from diacylglycerol and a fatty acyl-CoA.

Reactions among these elements:
1. Dihydroxyacetone phosphate + NADH => Glycerol 3-phosphate + NAD; catalyst: Glycerol-3-phosphate dehydrogenase [NAD(+)], cytoplasmic (GPD1)
2. Gondoyl-CoA + Glycerol 3-phosphate => Coenzyme A + LysoPA(20:1(11Z)/0:0); catalyst: Glycerol-3-phosphate acyltransferase (GNPAT)
3. LysoPA(20:1(11Z)/0:0) + Docosadienoyl-CoA => Coenzyme A + PA(20:1(11Z)/22:2(13Z,16Z)); catalyst: 1-Acyl-sn-glycerol-3-phosphate acyltransferase (AGPAT1)
4. PA(20:1(11Z)/22:2(13Z,16Z)) + Water => DG(20:1(11Z)/22:2(13Z,16Z)/0:0) + Phosphate; catalyst: Phosphatidate phosphatase
5. DG(20:1(11Z)/22:2(13Z,16Z)/0:0) + Meadoyl-CoA => TG(20:1(11Z)/22:2(13Z,16Z)/20:3(5Z,8Z,11Z)) + Coenzyme A; catalyst: Diacylglycerol O-acyltransferase

Proteins:
Glycerol-3-phosphate dehydrogenase [NAD(+)], cytoplasmic (GPD1, Q5EA88)

Metabolites:
Coenzyme A; DG(20:1(11Z)/22:2(13Z,16Z)/0:0); Dihydroxyacetone phosphate; Docosadienoyl-CoA; Glycerol 3-phosphate; Gondoyl-CoA; Hydrogen Ion; LysoPA(20:1(11Z)/0:0); Meadoyl-CoA; NAD; NADH; PA(20:1(11Z)/22:2(13Z,16Z)); Phosphate; TG(20:1(11Z)/22:2(13Z,16Z)/20:3(5Z,8Z,11Z)); Water

References:
PMID 16305752, PMID 16276094, PMID 11860120, PMID 19393038, PMID 11827942, PMID 12077321

Pathway: De Novo Triacylglycerol Biosynthesis TG(20:1(11Z)/22:2(13Z,16Z)/20:3(5Z,8Z,11Z)) (SMP0155493, PW157162)